AGORA2 Bacillus subtilis str 168: Purine synthesis
Organism: Bacillus subtilis str 168
12 reactions and 12 genes.

1. adenylsuccinate lyase, EC 4.3.2.2
   N6-(1,2-Dicarboxyethyl)-AMP <=> AMP + Fumarate  (cytosol)
   Genes: 224308.1.peg.645

2. adenylosuccinate lyase, EC 4.3.2.2
   (S)-2-[5-Amino-1-(5-phospho-D-ribosyl)imidazole-4-carboxamido]succinate <=> 5-Amino-1-(5-Phospho-D-ribosyl)imidazole-4-carboxamide + Fumarate  (cytosol)
   Genes: 224308.1.peg.645

3. Phosphoribosylaminoimidazolecarboxamide Formyltransferase, EC 2.1.2.3
   10-Formyltetrahydrofolate + 5-Amino-1-(5-Phospho-D-ribosyl)imidazole-4-carboxamide <=> 5-Formamido-1-(5-phospho-D-ribosyl)imidazole-4-carboxamide + 5,6,7,8-Tetrahydrofolate  (cytosol)
   Genes: 224308.113.681_12.peg

4. IMP Cyclohydrolase, EC 2.1.2.3, 3.5.4.10
   H2O + IMP <=> 5-Formamido-1-(5-phospho-D-ribosyl)imidazole-4-carboxamide  (cytosol)
   Genes: 224308.113.681_12.peg

5. Glutamine Phosphoribosyldiphosphate Amidotransferase, EC 2.4.2.14
   L-glutamine + H2O + 5-Phospho-alpha-D-ribose 1-diphosphate => L-glutamate + Diphosphate + 5-Phospho-beta-D-ribosylamine  (cytosol)
   Genes: 224308.113.678.peg

6. phosphoribosylglycinamide synthetase, EC 6.3.4.13
   ATP + Glycine + 5-Phospho-beta-D-ribosylamine => ADP + N1-(5-Phospho-D-ribosyl)glycinamide + H+ + phosphate  (cytosol)
   Genes: 224308.113.682.peg

7. phosphoribosylglycinamide formyltransferase, irreversible, EC 2.1.2.2
   10-Formyltetrahydrofolate + N1-(5-Phospho-D-ribosyl)glycinamide => N2-Formyl-N1-(5-phospho-D-ribosyl)glycinamide + H+ + 5,6,7,8-Tetrahydrofolate  (cytosol)
   Genes: 224308.113.680_3.peg

8. Phosphoribosylformylglycinamidine Synthase, EC 6.3.5.3
   ATP + N2-Formyl-N1-(5-phospho-D-ribosyl)glycinamide + L-glutamine + H2O => ADP + 2-(Formamido)-N1-(5-phospho-D-ribosyl)acetamidine + L-glutamate + H+ + phosphate  (cytosol)
   Genes: 224308.113.675_7.peg or 224308.113.676_6.peg or 224308.113.677_5.peg

9. phosphoribosylaminoimidazole synthase, EC 6.3.3.1
   ATP + 2-(Formamido)-N1-(5-phospho-D-ribosyl)acetamidine => ADP + 5-amino-1-(5-phospho-D-ribosyl)imidazole + 2 H+ + phosphate  (cytosol)
   Genes: 224308.113.679_8.peg

10. Phosphoribosylaminoimidazole carboxylase, EC 4.1.1.21
   5-amino-1-(5-phospho-D-ribosyl)imidazole + ATP + Bicarbonate => 5-amino-1-(5-phospho-D-ribosyl)imidazole-4-carboxylate + ADP + H+ + phosphate  (cytosol)
   Genes: 224308.113.672_9.peg

11. phosphoribosylaminoimidazolesuccinocarboxamide synthase, EC 6.3.2.6
   5-amino-1-(5-phospho-D-ribosyl)imidazole-4-carboxylate + L-aspartate + ATP => (S)-2-[5-Amino-1-(5-phospho-D-ribosyl)imidazole-4-carboxamido]succinate + ADP + H+ + phosphate  (cytosol)
   Genes: 224308.113.674_10.peg

12. GAR transformylase-T, EC 2.1.2.-
   ATP + Formate + N1-(5-Phospho-D-ribosyl)glycinamide => ADP + N2-Formyl-N1-(5-phospho-D-ribosyl)glycinamide + H+ + phosphate  (cytosol)
   Genes: g.423.peg.1979

Genes: 224308.1.peg.645, 224308.113.681_12.peg, 224308.113.672_9.peg, 224308.113.680_3.peg, g.423.peg.1979, 224308.113.678.peg, 224308.113.682.peg, 224308.113.679_8.peg, 224308.113.674_10.peg, 224308.113.675_7.peg, 224308.113.676_6.peg, 224308.113.677_5.peg